AGORA2 Cronobacter sakazakii SP291: Vitamin B2 metabolism
Organism: Cronobacter sakazakii SP291
15 reactions and 17 genes.

reaction | equation | compartment | EC | gene rule | PMID
3,4-Dihydroxy-2-butanone-4-phosphate synthase | D-ribulose 5-phosphate(2-) => 3,4-dihydroxy-2-butanone 4-phosphate + Formate + H+ | cytosol | 4.1.99.12 | 956149.6.371_6.peg | -
riboflavin synthase | 4-(1-D-Ribitylamino)-5-aminouracil + 3,4-dihydroxy-2-butanone 4-phosphate => 6,7-Dimethyl-8-(1-D-ribityl)lumazine + 2 H2O + phosphate | cytosol | 2.5.1.9 | 956149.6.2721_8.peg | -
riboflavin synthase | 2 6,7-Dimethyl-8-(1-D-ribityl)lumazine => 4-(1-D-Ribitylamino)-5-aminouracil + Riboflavin | cytosol | 2.5.1.9 | 956149.6.1901_10.peg | -
Riboflavin Kinase | ATP + Riboflavin => ADP + FMN + H+ | cytosol | 2.7.1.26 | 956149.6.3050_17_19.peg | -
Acid Phosphatase (FMN) | FMN + H2O => phosphate + Riboflavin | cytosol | 3.1.3.2 | CsakCS931_RS06555 or yidA | -
FMN Adenylyltransferase | ATP + FMN + H+ => FAD + Diphosphate | cytosol | 2.7.7.2 | 956149.6.3050_17_19.peg | -
FMN reductase | FMN + H+ + NADH => Reduced FMN + NAD+ | cytosol | 1.5.1.29 | CSSP291_RS11090 | -
diaminohydroxyphosphoribosylaminopryrimidine deaminase (25drapp) | 2,5-Diamino-6-(ribosylamino)-4-(3H)-pyrimidinone 5-phosphate + H2O + H+ => 5-Amino-6-(5-phosphoribosylamino)uracil + Ammonium | cytosol | 3.5.4.26 | 956149.6.2722_2_5.peg | -
5-amino-6-(5-phosphoribosylamino)uracil reductase | 5-Amino-6-(5-phosphoribosylamino)uracil + H+ + NADPH => 5-Amino-6-(5-phosphoribitylamino)uracil + NADP+ | cytosol | 1.1.1.193 | 956149.6.2722_2_5.peg | -
pyrimidine phosphatase | 5-Amino-6-(5-phosphoribitylamino)uracil + H2O => 4-(1-D-Ribitylamino)-5-aminouracil + phosphate | cytosol | 3.1.3.- | otsB | -
Ferroxidase | 4 Fe2+ + 4 H+ + O2 => 4 Fe3+ + 2 H2O | cytosol | 1.16.3.1 | CSSP291_RS11855 | -
GTP cyclohydrolase II | GTP + 3 H2O => 2,5-Diamino-6-hydroxy-4-(5-phosphoribosylamino)-pyrimidine + Formate + 2 H+ + Diphosphate | cytosol | 3.5.4.25 | 956149.6.1498.peg | -
diaminohydroxyphosphoribosylaminopyrimidine deaminase | 2,5-Diamino-6-hydroxy-4-(5-phosphoribosylamino)-pyrimidine + H2O + H+ => 5-Amino-6-(5-phosphoribosylamino)uracil + Ammonium | cytosol | 3.5.4.26 | CSSP291_RS13645 and CSSP291_RS13645 | -
GTP diphosphokinase | ATP + GTP => AMP + Guanosine 3-diphosphate 5-triphosphate + H+ | cytosol | 2.7.6.5 | CSSP291_RS02635 or CSSP291_RS18905 or (CSSP291_RS02265 or WP_015386384.1) | -
5-Nucleotidase (dTMP) | H2O + NMN => phosphate + N-Ribosylnicotinamide | cytosol | 3.1.3.35, 3.1.3.5, 3.1.3.89 | CSSP291_RS13160 | -

Genes: CsakCS931_RS06555, yidA, 956149.6.2722_2_5.peg, 956149.6.371_6.peg, CSSP291_RS13645, CSSP291_RS11855, 956149.6.3050_17_19.peg, CSSP291_RS11090, 956149.6.1498.peg, CSSP291_RS02635, CSSP291_RS18905, CSSP291_RS02265, WP_015386384.1, CSSP291_RS13160, otsB, 956149.6.2721_8.peg, 956149.6.1901_10.peg